Anthocyanin biosynthesis in an organism or community that the file does not name
Subsystem of Aphanizomenon_flos-aquae_NIES-81_net_KBase_model (jackmeersman/ComputationalBiologyResearch), a genome-scale metabolic model of an organism or community that the file does not name. It holds 6 reactions and 1 gene.
The model file names no subsystems; reactions are grouped by the subsystem or pathway that their identifiers have in BiGG, VMH, KEGG or MetaCyc, so a group may be only a fragment of its pathway.

1. hydroxycinnamoyl CoA anthocyanidin 3 5 diglucoside 5 O glucoside 6 O hydroxycinnamoyltransferase, EC 2.3.1.153
   4-Coumaroyl-CoA + Pelargonin <=> CoA + Pelargonidin 3-O-beta-D-glucoside 5-O-(6-coumaroyl-beta-D-glucoside)  (cytosol_0)
   Genes: kb|g.215706.CDS.5295

2. hydroxycinnamoyl CoA anthocyanidin 3 5 diglucoside 5 O glucoside 6 O hydroxycinnamoyltransferase, EC 2.3.1.153
   Caffeoyl-CoA + Cyanin <=> CoA + Cyanidin 3-glucoside 5-caffeoylglucoside  (cytosol_0)
   Genes: kb|g.215706.CDS.5295

3. hydroxycinnamoyl CoA anthocyanidin 3 5 diglucoside 5 O glucoside 6 O hydroxycinnamoyltransferase, EC 2.3.1.153
   Caffeoyl-CoA + Delphin <=> CoA + Delphinidin 3-glucoside 5-caffoyl-glucoside  (cytosol_0)
   Genes: kb|g.215706.CDS.5295

4. hydroxycinnamoyl CoA anthocyanidin 3 5 diglucoside 5 O glucoside 6 O hydroxycinnamoyltransferase, EC 2.3.1.153
   4-Coumaroyl-CoA + Delphin <=> CoA + Delphinidin 3-O-beta-D-glucoside 5-O-(6-coumaroyl-beta-D-glucoside)  (cytosol_0)
   Genes: kb|g.215706.CDS.5295

5. hydroxycinnamoyl CoA anthocyanidin 3 5 diglucoside 5 O glucoside 6 O hydroxycinnamoyltransferase, EC 2.3.1.153
   Caffeoyl-CoA + Pelargonin <=> CoA + Pelargonidin 3-glucoside 5-caffeoylglucoside  (cytosol_0)
   Genes: kb|g.215706.CDS.5295

6. hydroxycinnamoyl CoA anthocyanidin 3 5 diglucoside 5 O glucoside 6 O hydroxycinnamoyltransferase, EC 2.3.1.153
   4-Coumaroyl-CoA + Cyanin <=> CoA + Cyanidin 3-O-beta-D-glucoside 5-O-(6-coumaroyl-beta-D-glucoside)  (cytosol_0)
   Genes: kb|g.215706.CDS.5295